Selenocompound metabolism - Halomonas sp. KO116
KEGG pathway hak00450
Organism: Halomonas sp. KO116 (Prokaryotes > Bacteria > other Gammaproteobacteria > Halomonas)
Genes are placed on KEGG's reference pathway by orthology. The organism may not use every step.
Class: Metabolism > Metabolism of other amino acids

Reactions:
* L-Selenocysteine => L-Alanine + Hydrogen selenide. L-Selenocysteine + Reduced acceptor <=> Hydrogen selenide + L-Alanine + Acceptor (R03599, EC 4.4.1.16). Catalysed by cysteine desulfurase / selenocysteine lyase: KO116_01781.
* Hydrogen selenide => Selenophosphoric acid. ATP + Hydrogen selenide + H2O <=> AMP + Selenophosphoric acid + Orthophosphate (R03595, EC 2.7.9.3). Catalysed by selenide, water dikinase: KO116_00958.
* Selenate => Adenylyl selenate. ATP + Selenate <=> Diphosphate + Adenylyl selenate (R04929, EC 2.7.7.4). Catalysed by bifunctional enzyme CysN/CysC: KO116_02913; sulfate adenylyltransferase subunit 1: KO116_02791; sulfate adenylyltransferase subunit 2: KO116_02792, KO116_02914.
* L-Selenocystathionine => Selenohomocysteine. L-Selenocystathionine + H2O <=> Selenohomocysteine + Ammonia + Pyruvate (R04941, EC 4.4.1.13). Catalysed by cysteine-S-conjugate beta-lyase: KO116_03961.
* Selenohomocysteine => L-Selenomethionine. Selenohomocysteine + 5-Methyltetrahydropteroyltri-L-glutamate <=> L-Selenomethionine + Tetrahydropteroyltri-L-glutamate (R09365, EC 2.1.1.13, 2.1.1.14). Catalysed by 5-methyltetrahydrofolate--homocysteine methyltransferase: KO116_02230; 5-methyltetrahydropteroyltriglutamate--homocysteine methyltransferase: KO116_01041.
* L-Selenomethionine => Selenomethionyl-tRNA(Met). ATP + L-Selenomethionine + tRNA(Met) <=> AMP + Diphosphate + Selenomethionyl-tRNA(Met) (R04773, EC 6.1.1.10). Catalysed by methionyl-tRNA synthetase: KO116_02390.
